One subsystem of SRR9220076.asm1 (Gibbons-Lab/2021_microbiome_course_data), a genome-scale metabolic model of an organism or community that the file does not name: 3 reactions and 8 genes.
The model file names no subsystems; reactions are grouped by the subsystem or pathway that their identifiers have in BiGG, VMH, KEGG or MetaCyc, so a group may be only a fragment of its pathway.

1. Acid phosphatase (FMN), EC 3.1.3.102, 3.1.3.2
   FMN C17H19N4O9P + H2O → Phosphate + Riboflavin C17H20N4O6  (cytosol)
   Genes: k141_185_3 or k141_227_40 or k141_22_74 or k141_30_73 or k141_31_111

2. GTP cyclohydrolase II
   GTP + 3 H2O → 2 5 Diamino 6 hydroxy 4 5 phosphoribosylamino pyrimidine + Formate + 2 H+ + Diphosphate  (cytosol)
   Genes: k141_28_25 or k141_98_19

3. Diaminohydroxyphosphoribosylaminopyrimidine deaminase
   2 5 Diamino 6 hydroxy 4 5 phosphoribosylamino pyrimidine + H2O + H+ → 5-Amino-6-(5'-phosphoribosylamino)uracil + Ammonium  (cytosol)
   Genes: k141_30_41

Genes: k141_185_3, k141_227_40, k141_22_74, k141_30_73, k141_31_111, k141_30_41, k141_28_25, k141_98_19

Subsystem: Riboflavin metabolism